Lreu_from_iML1515 (Lactobacillus_reuteri_MM41A_GEM): Reactions with no subsystem
Organism: GEM for L.reuteri by templateiML1515
1 reaction and 2 genes.

1. NADH peroxidase, EC 1.11.1.1
   Hydrogen peroxide + H+ + NADH -> 2 H2O + NAD+  (cytosol)
   Genes: b0606_missing and MBLCLPDI_01199